One subsystem of Pseudomonas_aeruginosa_T38079_SEED_model (liaochen1988/Source_code_for_Pseudomonas_Metabolomics_Paper), a genome-scale metabolic model of Pseudomonas aeruginosa: 18 reactions and 26 genes.
The model file names no subsystems; reactions are grouped by the subsystem or pathway that their identifiers have in BiGG, VMH, KEGG or MetaCyc, so a group may be only a fragment of its pathway.

- H2O + N-Acetyl-L-aspartate <=> Acetate + L-Aspartate in the cytosol_0. N-Acetyl-L-aspartate amidohydrolase (EC 3.5.1.15), encoded by fig|287.6628.peg.5724.
- H2O + O2 + L-Aspartate => NH3 + H2O2 + Oxaloacetate in the cytosol_0. L-Aspartic acid:oxygen oxidoreductase (deaminating) (EC 1.4.3.16, 1.4.3.2), encoded by fig|287.6628.peg.4664.
- 2-Oxoglutarate + L-Aspartate <=> L-Glutamate + Oxaloacetate in the cytosol_0. L-Aspartate:2-oxoglutarate aminotransferase (EC 2.6.1.1), encoded by fig|287.6628.peg.4553 or fig|287.6628.peg.5785 or fig|287.6628.peg.300 or fig|287.6628.peg.6294 or fig|287.6628.peg.826.
- L-Glutamine + D-fructose-6-phosphate <=> L-Glutamate + D-Glucosamine phosphate in the cytosol_0. L glutamine D fructose 6 phosphate isomerase deaminating (EC 2.6.1.16), encoded by fig|287.6628.peg.2213.
- 2 H2O + NAD + 1-Pyrroline-5-carboxylate <=> NADH + L-Glutamate + H+ in the cytosol_0. S 1 pyrroline 5 carboxylate NAD oxidoreductase (EC 1.5.1.12), encoded by fig|287.6628.peg.4643.
- H2O + NAD + L-Glutamate <=> NADH + NH3 + 2-Oxoglutarate + H+ in the cytosol_0. L-Glutamate:NAD+ oxidoreductase (deaminating) (EC 1.4.1.2, 1.4.1.3, 1.4.1.4), encoded by fig|287.6628.peg.1957.
- 2-Oxoglutarate + GABA <=> L-Glutamate + 4-Oxobutanoate in the cytosol_0. 4-Aminobutanoate:2-oxoglutarate aminotransferase (EC 2.6.1.19), encoded by fig|287.6628.peg.298.
- ATP + NH3 + L-Glutamate => ADP + Phosphate + L-Glutamine + H+ in the cytosol_0. L-Glutamate:ammonia ligase (ADP-forming) (EC 6.3.1.2), encoded by fig|287.6628.peg.5960.
- H2O + ATP + L-Aspartate + L-Glutamine => PPi + AMP + L-Glutamate + 2 H+ + L-Asparagine in the cytosol_0. L-aspartate:L-glutamine amido-ligase (AMP-forming) (EC 6.3.5.4), encoded by fig|287.6628.peg.5807 or fig|287.6628.peg.1877 or fig|287.6628.peg.3238 or fig|287.6628.peg.1548 or fig|287.6628.peg.68.
- H2O + NADP + L-Glutamate <=> NADPH + NH3 + 2-Oxoglutarate + H+ in the cytosol_0. L-Glutamate:NADP+ oxidoreductase (deaminating) (EC 1.4.1.3, 1.4.1.4), encoded by fig|287.6628.peg.5343.
- NADP + 2 L-Glutamate <=> NADPH + 2-Oxoglutarate + L-Glutamine + H+ in the cytosol_0. L-Glutamate:NADP+ oxidoreductase (transaminating) (EC 1.4.1.13), encoded by fig|287.6628.peg.5876 and fig|287.6628.peg.5875.
- H2O + L-Glutamine => NH3 + L-Glutamate in the cytosol_0. L-Glutamine amidohydrolase (EC 3.5.1.2, 3.5.1.38, 6.3.5.4), encoded by fig|287.6628.peg.3747.
- H2O + NADP + 4-Oxobutanoate => NADPH + Succinate + 2 H+ in the cytosol_0. Succinate-semialdehyde:NADP+ oxidoreductase (EC 1.2.1.16, 1.2.1.79), encoded by fig|287.6628.peg.5989.
- H2O + NAD + 4-Oxobutanoate => NADH + Succinate + 2 H+ in the cytosol_0. Succinate-semialdehyde:NAD+ oxidoreductase (EC 1.2.1.16, 1.2.1.24), encoded by fig|287.6628.peg.5989.
- ATP + L-Aspartate + Citrulline <=> PPi + AMP + 2 H+ + L-Argininosuccinate in the cytosol_0. L-Citrulline:L-aspartate ligase (AMP-forming) (EC 6.3.4.5), encoded by fig|287.6628.peg.1500.
- L-Argininosuccinate <=> L-Arginine + Fumarate in the cytosol_0. 2 Nomega L argininosuccinate arginine lyase fumarate forming (EC 4.3.2.1), encoded by fig|287.6628.peg.6120.
- L-Aspartate <=> NH3 + Fumarate in the cytosol_0. L-Aspartate ammonia-lyase (EC 3.5.1.38, 4.3.1.1), encoded by fig|287.6628.peg.6292.
- H2O + 2 ATP + CO2 + NH3 <=> 2 ADP + Phosphate + 3 H+ + Carbamoylphosphate in the cytosol_0. Carbon dioxide ammonia ligase ADP forming carbamate phosphorylating (EC 6.3.4.16, 6.3.4.16-), encoded by fig|287.6628.peg.1380.

Genes: fig|287.6628.peg.5989, fig|287.6628.peg.4664, fig|287.6628.peg.5807, fig|287.6628.peg.1877, fig|287.6628.peg.3238, fig|287.6628.peg.1548, fig|287.6628.peg.68, fig|287.6628.peg.6120, fig|287.6628.peg.5724, fig|287.6628.peg.2213, fig|287.6628.peg.4643, fig|287.6628.peg.1957, fig|287.6628.peg.298, fig|287.6628.peg.5960, fig|287.6628.peg.1380, fig|287.6628.peg.3747, fig|287.6628.peg.5343, fig|287.6628.peg.4553, fig|287.6628.peg.5785, fig|287.6628.peg.300, fig|287.6628.peg.6294, fig|287.6628.peg.826, fig|287.6628.peg.1500, fig|287.6628.peg.5876, fig|287.6628.peg.5875, fig|287.6628.peg.6292

Subsystem: Alanine, aspartate and glutamate metabolism